# D-Allulose Degradation (SMP0406348)

Organism: Neisseria cinerea ATCC 14685
Category: Metabolite Pathway / Metabolic
Propagated by homology from SMP0000845

## Summary
D-allose can be used as source of carbon for E.coli. D-allose is imported into E.coli by D-allose ABC transporter without phosphorylation. Allose-6-phosphate isomerase and allulose-6-phosphate 3-epimerase catalyze the remaining reactions resulting in D-allulose 6 phosphate and Beta-D-fructofuranose 6-phosphate respectively. Once Beta D fructofuranose 6-phosphate is synthesized, it can be used in the glycolysis and pyruvatedehydrogenase pathway.